Oxidative Phosphorylation in Kocuria palustris
Subsystem of KBase model GCF_001275345.1, a genome-scale metabolic model of Kocuria palustris. It holds 9 reactions and 19 genes.
The model file names no subsystems; reactions are grouped by the subsystem or pathway that their identifiers have in BiGG, VMH, KEGG or MetaCyc, so a group may be only a fragment of its pathway.

1. hydrogenase (ubiquinone-8: 2 protons), EC 1.18.99.1
   2 H+ [cytosol] + H2 [cytosol] + Ubiquinone-8 [cytosol] -> 2 H+ [extracellular space] + Ubiquinol-8 [cytosol]
   Genes: KPaMU14_RS07015

2. succinate dehyrdogenase
   FADH2 + Ubiquinone-8 -> FAD + H+ + Ubiquinol-8  (cytosol)
   Genes: (KPaMU14_RS11280 and KPaMU14_RS02565 and KPaMU14_RS02560) or KPaMU14_RS02575 or KPaMU14_RS02570

3. quinone reductase, EC 1.6.5.2, 1.6.5.3
   NADH + H+ + 2-Demethylmenaquinone 8 -> NAD + 2-Demethylmenaquinol 8  (cytosol)
   Genes: KPaMU14_RS02650 and KPaMU14_RS08265

4. lactate oxidation, EC 1.1.2.3
   L-Lactate + Ubiquinone-8 -> Pyruvate + Ubiquinol-8  (cytosol)
   Genes: KPaMU14_RS12075 and KPaMU14_RS03770

5. Nitrate reductase (Ubiquinol-8), EC 1.7.99.4
   2 H+ [cytosol] + Nitrate [cytosol] + Ubiquinol-8 [cytosol] -> H2O [cytosol] + 2 H+ [extracellular space] + Nitrite [cytosol] + Ubiquinone-8 [cytosol]
   Genes: KPaMU14_RS01205 and KPaMU14_RS01215 and KPaMU14_RS01210 and KPaMU14_RS01200

6. Nitrate reductase (Menaquinol-8)
   2 H+ [cytosol] + Nitrate [cytosol] + Menaquinol 8 [cytosol] <-> H2O [cytosol] + 2 H+ [extracellular space] + Nitrite [cytosol] + Menaquinone 8 [cytosol]
   Genes: KPaMU14_RS09125 or (KPaMU14_RS01205 and KPaMU14_RS01215 and KPaMU14_RS01210 and KPaMU14_RS01200)

7. NADH dehydrogenase (menaquinone-8 & 0 protons), EC 1.6.5.3
   NADH + H+ + Menaquinone 8 -> NAD + Menaquinol 8  (cytosol)
   Genes: KPaMU14_RS02650 and KPaMU14_RS08265

8. cytochrome oxidase bd (menaquinol-8: 2 protons)
   0.5 O2 [cytosol] + 2 H+ [cytosol] + Menaquinol 8 [cytosol] -> H2O [cytosol] + 2 H+ [extracellular space] + Menaquinone 8 [cytosol]
   Genes: KPaMU14_RS06785 or KPaMU14_RS07015 or KPaMU14_RS06780 or KPaMU14_RS07010 or KPaMU14_RS02575 or KPaMU14_RS11275

9. L-Lactate dehydrogenase (menaquinone), EC 1.1.2.3
   L-Lactate + Menaquinone 8 -> Pyruvate + Menaquinol 8  (cytosol)
   Genes: KPaMU14_RS12075 and KPaMU14_RS03770

Genes: KPaMU14_RS07015, KPaMU14_RS11280, KPaMU14_RS02565, KPaMU14_RS02560, KPaMU14_RS02575, KPaMU14_RS02570, KPaMU14_RS02650, KPaMU14_RS08265, KPaMU14_RS12075, KPaMU14_RS03770, KPaMU14_RS09125, KPaMU14_RS01205, KPaMU14_RS01215, KPaMU14_RS01210, KPaMU14_RS01200, KPaMU14_RS06785, KPaMU14_RS06780, KPaMU14_RS07010, KPaMU14_RS11275